One subsystem of panLactobacillus_jensenii (korem-lab/pymgpipe), a genome-scale metabolic model of an organism or community that the file does not name: 485 reactions (part 3 of 3).

323. beta-glucuronidase reaction product export Etravarine Monohydroxylated (M1  M2  M3)
   Etravarine Monohydroxylated (M1, M2, M3) [cytosol] => Etravarine Monohydroxylated (M1, M2, M3) [extracellular space]

324. Glucuronate transport in via proton symport Phenobarbital O-Glucuronide
   proton [extracellular space] + Phenobarbital O-Glucuronide [extracellular space] => proton [cytosol] + Phenobarbital O-Glucuronide [cytosol]

325. beta-glucuronidase reaction product export P-Hydroxyphenobarbital
   P-Hydroxyphenobarbital [cytosol] => P-Hydroxyphenobarbital [extracellular space]

326. Lead (Pb+2) ABC transporter
   ATP [cytosol] + Water [cytosol] + Lead [cytosol] => ADP [cytosol] + proton [cytosol] + Lead [extracellular space] + hydrogenphosphate [cytosol]

327. L-phenylalanine reversible transport via proton symport
   proton [extracellular space] + L-phenylalanine [extracellular space] <=> proton [cytosol] + L-phenylalanine [cytosol]

328. Glucuronate transport in via proton symport 3-(3-Hydroxyphenyl)Propionate Glucuronide
   proton [extracellular space] + 3-(3-Hydroxyphenyl)Propionate Glucuronide [extracellular space] => proton [cytosol] + 3-(3-Hydroxyphenyl)Propionate Glucuronide [cytosol]

329. beta-glucuronidase reaction product export 3-(3-hydroxyphenyl)propionate
   p-hydroxyphenylpropionic acid [cytosol] => p-hydroxyphenylpropionic acid [extracellular space]

330. Glucuronate transport in via proton symport Phenacetin Glucuronide
   proton [extracellular space] + Phenacetin Glucuronide [extracellular space] => proton [cytosol] + Phenacetin Glucuronide [cytosol]

331. phosphate transport via ABC system, EC 3.6.3.27
   ATP [cytosol] + Water [cytosol] + hydrogenphosphate [extracellular space] => ADP [cytosol] + proton [cytosol] + 2 hydrogenphosphate [cytosol]

332. Transport of Orthophosphate
   proton [extracellular space] + hydrogenphosphate [extracellular space] <=> proton [cytosol] + hydrogenphosphate [cytosol]

333. Pantothenate transport via ECF transporter
   ATP [cytosol] + Water [cytosol] + (R)-Pantothenate [extracellular space] => ADP [cytosol] + proton [cytosol] + hydrogenphosphate [cytosol] + (R)-Pantothenate [cytosol]

334. Pantothenate sodium symporter
   Sodium [extracellular space] + (R)-Pantothenate [extracellular space] => Sodium [cytosol] + (R)-Pantothenate [cytosol]

335. Diphosphate exporter
   Diphosphate [cytosol] => Diphosphate [extracellular space]

336. Glucuronate transport in via proton symport Probenecid Acyl Beta-D-Glucuronide
   proton [extracellular space] + Probenecid Acyl Beta-D-Glucuronide [extracellular space] => proton [cytosol] + Probenecid Acyl Beta-D-Glucuronide [cytosol]

337. beta-glucuronidase reaction product export Probenecid
   Probenecid [cytosol] => Probenecid [extracellular space]

338. Glucuronate transport in via proton symport Prontosil Glucuronide
   proton [extracellular space] + Prontosil Glucuronide [extracellular space] => proton [cytosol] + Prontosil Glucuronide [cytosol]

339. beta-glucuronidase reaction product export Prontosil
   Prontosil [cytosol] => Prontosil [extracellular space]

340. Glucuronate transport in via proton symport Propranolol Glucuronide
   proton [extracellular space] + Propranolol Glucuronide [extracellular space] => proton [cytosol] + Propranolol Glucuronide [cytosol]

341. beta-glucuronidase reaction product export Propranolol
   Propranolol [cytosol] => Propranolol [extracellular space]

342. L-Proline Reversible Transport via Proton Symport
   proton [extracellular space] + L-proline [extracellular space] <=> proton [cytosol] + L-proline [cytosol]

343. Glucuronate transport in via proton symport Paroxetine Mii Glucuronide
   proton [extracellular space] + Paroxetine Mii Glucuronide [extracellular space] => proton [cytosol] + Paroxetine Mii Glucuronide [cytosol]

344. beta-glucuronidase reaction product export Paroxetine Mii
   Paroxetine Mii [cytosol] => Paroxetine Mii [extracellular space]

345. Glucuronate transport in via proton symport Paroxetine Mi Glucuronide
   proton [extracellular space] + Paroxetine Mi Glucuronide [extracellular space] => proton [cytosol] + Paroxetine Mi Glucuronide [cytosol]

346. beta-glucuronidase reaction product export Paroxetine Mi
   Paroxetine Mi [cytosol] => Paroxetine Mi [extracellular space]

347. Putrescine-ABC transport, EC 3.6.3.31
   ATP [cytosol] + Water [cytosol] + Putrescine [extracellular space] => ADP [cytosol] + proton [cytosol] + hydrogenphosphate [cytosol] + Putrescine [cytosol]

348. Glucuronate transport in via proton symport pitavastatin-glucuronide
   proton [extracellular space] + pitavastatin-glucuronide [extracellular space] => proton [cytosol] + pitavastatin-glucuronide [cytosol]

349. beta-glucuronidase reaction product export pitavastatin
   pitavastatin [cytosol] => pitavastatin [extracellular space]

350. Glucuronate transport in via proton symport pravastatin glucuronide
   proton [extracellular space] + pravastatin glucuronide [extracellular space] => proton [cytosol] + pravastatin glucuronide [cytosol]

351. beta-glucuronidase reaction product export pravastatin
   pravastatin [cytosol] => pravastatin [extracellular space]

352. Pyridoxine transport via ECF transporter
   ATP [cytosol] + Water [cytosol] + Pyridoxine [extracellular space] => ADP [cytosol] + proton [cytosol] + hydrogenphosphate [cytosol] + Pyridoxine [cytosol]

353. Ubiquinone-8 uptake via ABC transporter
   ATP [cytosol] + Water [cytosol] + Ubiquinone-8 [extracellular space] => ADP [cytosol] + proton [cytosol] + hydrogenphosphate [cytosol] + Ubiquinone-8 [cytosol]

354. Glucuronate transport in via proton symport Lactam N-Glucuronide Of R406
   proton [extracellular space] + Lactam N-Glucuronide Of R406 [extracellular space] => proton [cytosol] + Lactam N-Glucuronide Of R406 [cytosol]

355. beta-glucuronidase reaction product export R406
   R406 [cytosol] => R406 [extracellular space]

356. Glucuronate transport in via proton symport Glucuronide R529
   proton [extracellular space] + Glucuronide R529 [extracellular space] => proton [cytosol] + Glucuronide R529 [cytosol]

357. beta-glucuronidase reaction product export R529
   R529 [cytosol] => R529 [extracellular space]

358. beta-glucuronidase reaction product export regorafenib
   Regorafenib [cytosol] => Regorafenib [extracellular space]

359. Glucuronate transport in via proton symport Repaglinide Acyl-Beta-D-Glucuronide
   proton [extracellular space] + Repaglinide Acyl-Beta-D-Glucuronide [extracellular space] => proton [cytosol] + Repaglinide Acyl-Beta-D-Glucuronide [cytosol]

360. beta-glucuronidase reaction product export Repaglinide
   Repaglinide [cytosol] => Repaglinide [extracellular space]

361. riboflavin transport in via proton symport reversible
   proton [extracellular space] + Riboflavin [extracellular space] <=> proton [cytosol] + Riboflavin [cytosol]

362. Riboflavin Transport (ATP Dependent)
   ATP [cytosol] + Water [cytosol] + Riboflavin [extracellular space] => ADP [cytosol] + proton [cytosol] + hydrogenphosphate [cytosol] + Riboflavin [cytosol]

363. Glucuronate transport in via proton symport SKF 104557 Carbamyl Glucuronide
   proton [extracellular space] + SKF 104557 Carbamyl Glucuronide [extracellular space] => proton [cytosol] + SKF 104557 Carbamyl Glucuronide [cytosol]

364. beta-glucuronidase reaction product export SKF 104557  (N-Despropyl Ropinirole)
   SKF 104557 (N-Despropyl Ropinirole) [cytosol] => SKF 104557 (N-Despropyl Ropinirole) [extracellular space]

365. Glucuronate transport in via proton symport SKF 96990 Glucuronide
   proton [extracellular space] + SKF 96990 Glucuronide [extracellular space] => proton [cytosol] + SKF 96990 Glucuronide [cytosol]

366. beta-glucuronidase reaction product export SKF 96990
   SKF 96990 [cytosol] => SKF 96990 [extracellular space]

367. Glucuronate transport in via proton symport SKF 89124 Glucuronide
   proton [extracellular space] + SKF 89124 Glucuronide [extracellular space] => proton [cytosol] + SKF 89124 Glucuronide [cytosol]

368. beta-glucuronidase reaction product export Hydroxy Ropinirole
   Hydroxy Ropinirole [cytosol] => Hydroxy Ropinirole [extracellular space]

369. Glucuronate transport in via proton symport rosuvastatin-glucuronide
   proton [extracellular space] + rosuvastatin-glucuronide [extracellular space] => proton [cytosol] + rosuvastatin-glucuronide [cytosol]

370. beta-glucuronidase reaction product export rosuvastatin
   rosuvastatin [cytosol] => rosuvastatin [extracellular space]

371. Glucuronate transport in via proton symport R-6-Hydroxywarfarin Glucuronate
   R-6-Hydroxywarfarin Glucuronate [extracellular space] + proton [extracellular space] => R-6-Hydroxywarfarin Glucuronate [cytosol] + proton [cytosol]

372. beta-glucuronidase reaction product export R-6-Hydroxywarfarin
   R-6-Hydroxywarfarin [cytosol] => R-6-Hydroxywarfarin [extracellular space]

373. Glucuronate transport in via proton symport R-7-Hydroxy Warfarin Glucuronate
   R-7-Hydroxy Warfarin Glucuronate [extracellular space] + proton [extracellular space] => R-7-Hydroxy Warfarin Glucuronate [cytosol] + proton [cytosol]

374. beta-glucuronidase reaction product export R-7-Hydroxywarfarin
   R-7-Hydroxywarfarin [cytosol] => R-7-Hydroxywarfarin [extracellular space]

375. Glucuronate transport in via proton symport R-8-Hydroxywarfarin Glucuronate
   R-8-Hydroxywarfarin Glucuronate [extracellular space] + proton [extracellular space] => R-8-Hydroxywarfarin Glucuronate [cytosol] + proton [cytosol]

376. beta-glucuronidase reaction product export R-8-Hydroxywarfarin
   R-8-Hydroxywarfarin [cytosol] => R-8-Hydroxywarfarin [extracellular space]

377. salicin transport via PEP:Pyr PTS
   Phosphoenolpyruvate [cytosol] + Salicin [extracellular space] => Pyruvate [cytosol] + Salicin 6-phosphate [cytosol]

378. D sorbitol transport via PEPPyr PTS
   Phosphoenolpyruvate [cytosol] + D-glucitol [extracellular space] => Pyruvate [cytosol] + D-Sorbitol 6-phosphate [cytosol]

379. beta-glucuronidase reaction product export Sb-611855 (Intermediate Of M3)
   Sb-611855 (Intermediate Of M3) [cytosol] => Sb-611855 (Intermediate Of M3) [extracellular space]

380. beta-glucuronidase reaction product export Sb_Y (Intermediate Of M4)
   Sb_Y (Intermediate Of M4) [cytosol] => Sb_Y (Intermediate Of M4) [extracellular space]

381. Glucuronate transport in via proton symport SCH 488128
   proton [extracellular space] + SCH 488128 [extracellular space] => proton [cytosol] + SCH 488128 [cytosol]

382. Glucuronate transport in via proton symport SCH 57871 Glucuronide
   proton [extracellular space] + SCH 57871 Glucuronide [extracellular space] => proton [cytosol] + SCH 57871 Glucuronide [cytosol]

383. beta-glucuronidase reaction product export SCH 57871
   SCH 57871 [cytosol] => SCH 57871 [extracellular space]

384. L-serine reversible transport via proton symport
   proton [extracellular space] + L-serine [extracellular space] <=> proton [cytosol] + L-serine [cytosol]

385. Glucuronate transport in via proton symport Nw 1689 Acyl Glucuronide
   proton [extracellular space] + Nw 1689 Acyl Glucuronide [extracellular space] => proton [cytosol] + Nw 1689 Acyl Glucuronide [cytosol]

386. beta-glucuronidase reaction product export Nw 1689 (N-Dealkylated Safinamide)
   Nw 1689 (N-Dealkylated Safinamide) [cytosol] => Nw 1689 (N-Dealkylated Safinamide) [extracellular space]

387. Glucuronate transport in via proton symport Sulfathiazole Glucuronide
   proton [extracellular space] + Sulfathiazole Glucuronide [extracellular space] => proton [cytosol] + Sulfathiazole Glucuronide [cytosol]

388. beta-glucuronidase reaction product export Sulfathiazole
   Sulfathiazole [cytosol] => Sulfathiazole [extracellular space]

389. Siroheme transport via ABC system
   ATP [cytosol] + Water [cytosol] + Siroheme [extracellular space] => ADP [cytosol] + proton [cytosol] + hydrogenphosphate [cytosol] + Siroheme [cytosol]

390. Glucuronate transport in via proton symport simvastatin-acyl-glucuronide
   proton [extracellular space] + simvastatin-acyl-glucuronide [extracellular space] => proton [cytosol] + simvastatin-acyl-glucuronide [cytosol]

391. Glucuronate transport in via proton symport 2-Sulfamoylacetylphenol Glucuronide
   proton [extracellular space] + 2-Sulfamoylacetylphenol Glucuronide [extracellular space] => proton [cytosol] + 2-Sulfamoylacetylphenol Glucuronide [cytosol]

392. beta-glucuronidase reaction product export 2-Sulfamoylacetylphenol
   2-Sulfamoylacetylphenol [cytosol] => 2-Sulfamoylacetylphenol [extracellular space]

393. beta-glucuronidase reaction product export simvastatin dihydroxy acid form
   simvastatin dihydroxy acid form [cytosol] => simvastatin dihydroxy acid form [extracellular space]

394. Glucuronate transport in via proton symport SN38 glucuronide
   proton [extracellular space] + SN38 glucuronide [extracellular space] => proton [cytosol] + SN38 glucuronide [cytosol]

395. beta-glucuronidase reaction product export SN-38 (active metabolite of irinotecan)
   SN-38 [cytosol] => SN-38 [extracellular space]

396. sulfate transport in via proton symport
   proton [extracellular space] + sulfate [extracellular space] <=> proton [cytosol] + sulfate [cytosol]

397. spermidine transport via ABC system, EC 3.6.3.31
   ATP [cytosol] + Water [cytosol] + Spermidine [extracellular space] => ADP [cytosol] + proton [cytosol] + hydrogenphosphate [cytosol] + Spermidine [cytosol]

398. Glucuronate transport in via proton symport Sulfinpyrazone Glucuronide
   proton [extracellular space] + Sulfinpyrazone Glucuronide [extracellular space] => proton [cytosol] + Sulfinpyrazone Glucuronide [cytosol]

399. Glucuronate transport in via proton symport Sulfinpyrazone Sulfone Glucuronide
   proton [extracellular space] + Sulfinpyrazone Sulfone Glucuronide [extracellular space] => proton [cytosol] + Sulfinpyrazone Sulfone Glucuronide [cytosol]

400. beta-glucuronidase reaction product export Sulfinpyrazone Sulfone
   Sulfinpyrazone Sulfone [cytosol] => Sulfinpyrazone Sulfone [extracellular space]

401. beta-glucuronidase reaction product export Sulfinpyrazone
   Sulfinpyrazone [cytosol] => Sulfinpyrazone [extracellular space]

402. Glucuronate transport in via proton symport Sitagliptin M3 (Ether Glucuronide Conjugate Of A Hydroxylated Derivative)
   proton [extracellular space] + Sitagliptin M3 (Ether Glucuronide Conjugate Of A Hydroxylated Derivative) [extracellular space] => proton [cytosol] + Sitagliptin M3 (Ether Glucuronide Conjugate Of A Hydroxylated Derivative) [cytosol]

403. Glucuronate transport in via proton symport Sitagliptin M4 (N-Carbomyl Glucuronide Conjugate)
   proton [extracellular space] + Sitagliptin M4 (N-Carbomyl Glucuronide Conjugate) [extracellular space] => proton [cytosol] + Sitagliptin M4 (N-Carbomyl Glucuronide Conjugate) [cytosol]

404. beta-glucuronidase reaction product export Sitagliptin
   Sitagliptin [cytosol] => Sitagliptin [extracellular space]

405. stachyose transport via ABC system (import)
   ATP [cytosol] + Water [cytosol] + Stachyose [extracellular space] => ADP [cytosol] + proton [cytosol] + hydrogenphosphate [cytosol] + Stachyose [cytosol]

406. succinate transport via proton symport
   proton [extracellular space] + Succinate [extracellular space] <=> proton [cytosol] + Succinate [cytosol]

407. sucrose transport via PEP:Pyr PTS
   Phosphoenolpyruvate [cytosol] + Sucrose [extracellular space] => Pyruvate [cytosol] + Sucrose 6-phosphate [cytosol]

408. Glucuronate transport in via proton symport S-4-Hydroxywarfarin Glucuronate
   S-4-Hydroxywarfarin Glucuronate [extracellular space] + proton [extracellular space] => S-4-Hydroxywarfarin Glucuronate [cytosol] + proton [cytosol]

409. beta-glucuronidase reaction product export S-4-Hydroxywarfarin
   S-4-Hydroxywarfarin [cytosol] => S-4-Hydroxywarfarin [extracellular space]

410. Glucuronate transport in via proton symport S-6-Hydroxywarfarin Glucuronate
   S-6-Hydroxywarfarin Glucuronate [extracellular space] + proton [extracellular space] => S-6-Hydroxywarfarin Glucuronate [cytosol] + proton [cytosol]

411. beta-glucuronidase reaction product export S-6-Hydroxywarfarin
   S-6-Hydroxywarfarin [cytosol] => S-6-Hydroxywarfarin [extracellular space]

412. Glucuronate transport in via proton symport N-(2-Methyl-3-Chlorophenyl)-Anthranilic Acid
   proton [extracellular space] + N-(2-Methyl-3-Chlorophenyl)-Anthranilic Acid [extracellular space] => proton [cytosol] + N-(2-Methyl-3-Chlorophenyl)-Anthranilic Acid [cytosol]

413. Glucuronate transport in via proton symport Troglitazone Glucuronide
   proton [extracellular space] + Troglitazone Glucuronide [extracellular space] => proton [cytosol] + Troglitazone Glucuronide [cytosol]

414. beta-glucuronidase reaction product export Troglitazone
   Troglitazone [cytosol] => Troglitazone [extracellular space]

415. thiamine transport via ABC system
   ATP [cytosol] + Water [cytosol] + Thiamin [extracellular space] => ADP [cytosol] + proton [cytosol] + hydrogenphosphate [cytosol] + Thiamin [cytosol]

416. L-threonine reversible transport via proton symport
   proton [extracellular space] + L-threonine [extracellular space] <=> proton [cytosol] + L-threonine [cytosol]

417. beta-glucuronidase reaction product export thiomethyl-sulphoxide-conjugate-acetaminophen
   thiomethyl-sulphoxide-conjugate-acetaminophen [cytosol] => thiomethyl-sulphoxide-conjugate-acetaminophen [extracellular space]

418. beta-glucuronidase reaction product export Tolfenamic Acid 1A
   Tolfenamic Acid 1A [cytosol] => Tolfenamic Acid 1A [extracellular space]

419. beta-glucuronidase reaction product export Tolfenamic Acid 1B
   Tolfenamic Acid 1B [cytosol] => Tolfenamic Acid 1B [extracellular space]

420. beta-glucuronidase reaction product export Tolfenamic Acid 1X
   Tolfenamic Acid 1X [cytosol] => Tolfenamic Acid 1X [extracellular space]

421. beta-glucuronidase reaction product export Tolfenamic Acid 2A
   Tolfenamic Acid 2A [cytosol] => Tolfenamic Acid 2A [extracellular space]

422. beta-glucuronidase reaction product export Tolfenamic Acid 2
   Tolfenamic Acid 2 [cytosol] => Tolfenamic Acid 2 [extracellular space]

423. beta-glucuronidase reaction product export Tolfenamic Acid 3
   Tolfenamic Acid 3 [cytosol] => Tolfenamic Acid 3 [extracellular space]

424. beta-glucuronidase reaction product export Tolfenamic Acid 4
   Tolfenamic Acid 4 [cytosol] => Tolfenamic Acid 4 [extracellular space]

425. Glucuronate transport in via proton symport N-(2-Hydroxymethyl-3-Chlorophenyl)-Anthranilic Acid
   proton [extracellular space] + N-(2-Hydroxymethyl-3-Chlorophenyl)-Anthranilic Acid [extracellular space] => proton [cytosol] + N-(2-Hydroxymethyl-3-Chlorophenyl)-Anthranilic Acid [cytosol]

426. Glucuronate transport in via proton symport N-(2-Hydroxymethyl-3-Chloro-4-Hydroxyphenyl)-Anthranilic Acid
   proton [extracellular space] + N-(2-Hydroxymethyl-3-Chloro-4-Hydroxyphenyl)-Anthranilic Acid [extracellular space] => proton [cytosol] + N-(2-Hydroxymethyl-3-Chloro-4-Hydroxyphenyl)-Anthranilic Acid [cytosol]

427. Glucuronate transport in via proton symport N-(2-Formyl-3-Chlorophenyl) Anthranilic Acid
   proton [extracellular space] + N-(2-Formyl-3-Chlorophenyl) Anthranilic Acid [extracellular space] => proton [cytosol] + N-(2-Formyl-3-Chlorophenyl) Anthranilic Acid [cytosol]

428. Glucuronate transport in via proton symport Tolfenamic Acid M4A
   proton [extracellular space] + Tolfenamic Acid M4A [extracellular space] => proton [cytosol] + Tolfenamic Acid M4A [cytosol]

429. Glucuronate transport in via proton symport N-(2-Methyl-3- Chloro-4-Hydroxyphenyl)-Anthranilic Acid
   proton [extracellular space] + N-(2-Methyl-3- Chloro-4-Hydroxyphenyl)-Anthranilic Acid [extracellular space] => proton [cytosol] + N-(2-Methyl-3- Chloro-4-Hydroxyphenyl)-Anthranilic Acid [cytosol]

430. Glucuronate transport in via proton symport Tolfenamic Acid M5A
   proton [extracellular space] + Tolfenamic Acid M5A [extracellular space] => proton [cytosol] + Tolfenamic Acid M5A [cytosol]

431. Glucuronate transport in via proton symport Tolfenamic Acid M5B
   proton [extracellular space] + Tolfenamic Acid M5B [extracellular space] => proton [cytosol] + Tolfenamic Acid M5B [cytosol]

432. Glucuronate transport in via proton symport N-(2-Carboxy-3-Chlorophenyl)-Anthranilic Acid
   proton [extracellular space] + N-(2-Carboxy-3-Chlorophenyl)-Anthranilic Acid [extracellular space] => proton [cytosol] + N-(2-Carboxy-3-Chlorophenyl)-Anthranilic Acid [cytosol]

433. Glucuronate transport in via proton symport N-(2-Methyl-3-Chloro-4-Metoxyphenyl)-Anthranilic Acid
   proton [extracellular space] + N-(2-Methyl-3-Chloro-4-Metoxyphenyl)-Anthranilic Acid [extracellular space] => proton [cytosol] + N-(2-Methyl-3-Chloro-4-Metoxyphenyl)-Anthranilic Acid [cytosol]

434. beta-glucuronidase reaction product export Tolfenamic Acid
   Tolfenamic Acid [cytosol] => Tolfenamic Acid [extracellular space]

435. Glucuronate transport in via proton symport Telmisartan Glucuronide
   proton [extracellular space] + Telmisartan Glucuronide [extracellular space] => proton [cytosol] + Telmisartan Glucuronide [cytosol]

436. beta-glucuronidase reaction product export Telmisartan
   Telmisartan [cytosol] => Telmisartan [extracellular space]

437. beta-glucuronidase reaction product export thiomethyl-conjugate-acetaminophen
   thiomethyl-conjugate-acetaminophen [cytosol] => thiomethyl-conjugate-acetaminophen [extracellular space]

438. Glucuronate transport in via proton symport Tolcapone N-Acetyl Amino Glucuronide
   proton [extracellular space] + Tolcapone N-Acetyl Amino Glucuronide [extracellular space] => proton [cytosol] + Tolcapone N-Acetyl Amino Glucuronide [cytosol]

439. beta-glucuronidase reaction product export Tolcapone N-Acetyl Amino Metabolite
   Tolcapone N-Acetyl Amino Metabolite [cytosol] => Tolcapone N-Acetyl Amino Metabolite [extracellular space]

440. Glucuronate transport in via proton symport Tolcapone Amine Glucuronide
   proton [extracellular space] + Tolcapone Amine Glucuronide [extracellular space] => proton [cytosol] + Tolcapone Amine Glucuronide [cytosol]

441. beta-glucuronidase reaction product export Tolcapone Amine Derivative
   Tolcapone Amine Derivative [cytosol] => Tolcapone Amine Derivative [extracellular space]

442. Glucuronate transport in via proton symport Tolcapone 3-Beta-D-Glucuronide
   proton [extracellular space] + Tolcapone 3-Beta-D-Glucuronide [extracellular space] => proton [cytosol] + Tolcapone 3-Beta-D-Glucuronide [cytosol]

443. beta-glucuronidase reaction product export TolcaponeÊ
   Tolcapone [cytosol] => Tolcapone [extracellular space]

444. beta-glucuronidase reaction product export Tempol Hydroxylamine
   Tempol Hydroxylamine [cytosol] => Tempol Hydroxylamine [extracellular space]

445. Glucuronate transport in via proton symport Tempol 1-O-Glucuronide And 4-O-Glucoside
   proton [extracellular space] + Tempol 1-O-Glucuronide And 4-O-Glucoside [extracellular space] => proton [cytosol] + Tempol 1-O-Glucuronide And 4-O-Glucoside [cytosol]

446. Glucuronate transport in via proton symport Tempol 4-O-Glucuronide
   proton [extracellular space] + Tempol 4-O-Glucuronide [extracellular space] => proton [cytosol] + Tempol 4-O-Glucuronide [cytosol]

447. beta-glucuronidase reaction product export Tempol 4-O-Glucoside
   Tempol 4-O-Glucoside [cytosol] => Tempol 4-O-Glucoside [extracellular space]

448. trehalose transport via PEP:Pyr PTS, EC 2.7.1.69
   Phosphoenolpyruvate [cytosol] + Trehalose [extracellular space] => Pyruvate [cytosol] + alpha,alpha-Trehalose 6-phosphate [cytosol]

449. L-tryptophan reversible transport via proton symport
   proton [extracellular space] + L-tryptophan [extracellular space] <=> proton [cytosol] + L-tryptophan [cytosol]

450. Glucuronate transport in via proton symport thiomethyl-sulphoxide-acetaminophen-glucuronide
   proton [extracellular space] + thiomethyl-sulphoxide-acetaminophen-glucuronide [extracellular space] => proton [cytosol] + thiomethyl-sulphoxide-acetaminophen-glucuronide [cytosol]

451. L-tyrosine reversible transport via proton symport
   proton [extracellular space] + L-tyrosine [extracellular space] <=> proton [cytosol] + L-tyrosine [cytosol]

452. uracil transport in via proton symport
   proton [extracellular space] + uracil [extracellular space] => proton [cytosol] + uracil [cytosol]

453. L-valine reversible transport via proton symport
   proton [extracellular space] + L-valine [extracellular space] <=> proton [cytosol] + L-valine [cytosol]

454. L-Valine Transport in via Sodium Symport
   Sodium [extracellular space] + L-valine [extracellular space] => Sodium [cytosol] + L-valine [cytosol]

455. xanthine transport in via proton symport
   proton [extracellular space] + Xanthine [extracellular space] <=> proton [cytosol] + Xanthine [cytosol]

456. Major Facilitator (Mfs) Tcdb:2.A.18.6.3
   L-glutamate [extracellular space] + Sodium [extracellular space] => L-glutamate [cytosol] + Sodium [cytosol]

457. Major Facilitator(MFS) TCDB:2.A.1.14.6
   Chloride [extracellular space] <=> Chloride [cytosol]

458. 7-Aminoclonazepam transport, reversible, hypothetical reaction
   7-Aminoclonazepam [extracellular space] <=> 7-Aminoclonazepam [cytosol]

459. 7-Amino Nitrozepam transport, reversible, hypothetical reaction
   7-Amino Nitrozepam [extracellular space] <=> 7-Amino Nitrozepam [cytosol]

460. Clonazepam transport, reversible, hypothetical reaction
   Clonazepam [extracellular space] <=> Clonazepam [cytosol]

461. Transport of 1,4-Dihydroxy-2-naphthoate, hypothetical reaction
   1,4-Dihydroxy-2-naphthoate [extracellular space] <=> 1,4-Dihydroxy-2-naphthoate [cytosol]

462. Nitrosochloramphenicol transport, reversible, hypothetical reaction
   Nitrosochloramphenicol [extracellular space] <=> Nitrosochloramphenicol [cytosol]

463. Nitrazepam transport, reversible, hypothetical reaction
   Nitrazepam, Benzalin, Neozepam [extracellular space] <=> Nitrazepam, Benzalin, Neozepam [cytosol]

464. beta-glucuronidase reaction product export Chloramphenicol
   Chloramphenicol [cytosol] => Chloramphenicol [extracellular space]

465. Chloramphenicol transport, reversible, hypothetical reaction
   Chloramphenicol [extracellular space] <=> Chloramphenicol [cytosol]

466. cobalt transport in/out via permease (no H+)
   Co2+ [cytosol] <=> Co2+ [extracellular space]

467. Cobalt transport via ABC system
   ATP [cytosol] + Co2+ [extracellular space] + Water [cytosol] => ADP [cytosol] + Co2+ [cytosol] + proton [cytosol] + hydrogenphosphate [cytosol]

468. Copper transport via ABC system, EC 3.6.3.4
   ATP [cytosol] + Cu2+ [extracellular space] + Water [cytosol] => ADP [cytosol] + Cu2+ [cytosol] + proton [cytosol] + hydrogenphosphate [cytosol]

469. Copper export via ATPase, EC 3.6.3, 3.6.3.4
   ATP [cytosol] + Cu2+ [cytosol] + Water [cytosol] => ADP [cytosol] + Cu2+ [extracellular space] + proton [cytosol] + hydrogenphosphate [cytosol]

470. Folate Transport by ABCa11
   ATP [cytosol] + Folate [cytosol] + Water [cytosol] => ADP [cytosol] + Folate [extracellular space] + proton [cytosol] + hydrogenphosphate [cytosol]

471. Folate transport via proton simport
   Folate [extracellular space] + proton [extracellular space] <=> Folate [cytosol] + proton [cytosol]

472. Transport of L-Histidine by Y+ Transporter
   L-histidine [cytosol] <=> L-histidine [extracellular space]

473. L histidine transport in via proton symport
   proton [extracellular space] + L-histidine [extracellular space] => proton [cytosol] + L-histidine [cytosol]

474. Glucuronate transport in via proton symport Hesperetin 3-O-Glucuronide (Aglycone Of Hesperidin)
   proton [extracellular space] + Hesperetin 3-O-Glucuronide (Aglycone Of Hesperidin) [extracellular space] => proton [cytosol] + Hesperetin 3-O-Glucuronide (Aglycone Of Hesperidin) [cytosol]

475. beta-glucuronidase reaction product export Hesperetin 3-O-Glucuronide (Aglycone Of Hesperidin)
   Hesperetin 3-O-Glucuronide (Aglycone Of Hesperidin) [cytosol] => Hesperetin 3-O-Glucuronide (Aglycone Of Hesperidin) [extracellular space]

476. Glucuronate transport in via proton symport Hesperetin 7-O-Glucuronide (Aglycone Of Hesperidin)
   proton [extracellular space] + Hesperetin 7-O-Glucuronide (Aglycone Of Hesperidin) [extracellular space] => proton [cytosol] + Hesperetin 7-O-Glucuronide (Aglycone Of Hesperidin) [cytosol]

477. beta-glucuronidase reaction product export Hesperetin 7-O-Glucuronide (Aglycone Of Hesperidin)
   Hesperetin 7-O-Glucuronide (Aglycone Of Hesperidin) [cytosol] => Hesperetin 7-O-Glucuronide (Aglycone Of Hesperidin) [extracellular space]

478. magnesium transport via ABC system, EC 3.6.3.2
   ATP [cytosol] + Water [cytosol] + magnesium [extracellular space] => ADP [cytosol] + proton [cytosol] + magnesium [cytosol] + hydrogenphosphate [cytosol]

479. magnesium transport in/out via permease (no H+)
   magnesium [cytosol] <=> magnesium [extracellular space]

480. Nicotinic acid transport in via ABC transporter
   ATP [cytosol] + Water [cytosol] + Nicotinate [extracellular space] => ADP [cytosol] + proton [cytosol] + Nicotinate [cytosol] + hydrogenphosphate [cytosol]

481. Nicotinic acid transport by proton symport reversible
   proton [cytosol] + Nicotinate [cytosol] <=> proton [extracellular space] + Nicotinate [extracellular space]

482. D-ribose transport out via ABC system
   ATP [cytosol] + Water [cytosol] + D-ribose [cytosol] => ADP [cytosol] + proton [cytosol] + hydrogenphosphate [cytosol] + D-ribose [extracellular space]

483. D-ribose transport via ABC system, EC 3.6.3.17
   ATP [cytosol] + Water [cytosol] + D-ribose [extracellular space] => ADP [cytosol] + proton [cytosol] + hydrogenphosphate [cytosol] + D-ribose [cytosol]

484. Glucuronate transport in via proton symport N-(2-Methyl-3-Chloro-5-Hydroxyphenyl)-Anthranilic Acid
   proton [extracellular space] + N-(2-Methyl-3-Chloro-5-Hydroxyphenyl)-Anthranilic Acid [extracellular space] => proton [cytosol] + N-(2-Methyl-3-Chloro-5-Hydroxyphenyl)-Anthranilic Acid [cytosol]

485. beta-glucuronidase reaction product export N-(2-Methyl-3-Chloro-5-Hydroxyphenyl)-Anthranilic Acid
   N-(2-Methyl-3-Chloro-5-Hydroxyphenyl)-Anthranilic Acid [cytosol] => N-(2-Methyl-3-Chloro-5-Hydroxyphenyl)-Anthranilic Acid [extracellular space]

Subsystem: Transport, extracellular